One subsystem of HepG2_ecModel_protConstrained (SysBioChalmers/EnzymeConstrained_humanModels), a genome-scale metabolic model of an organism or community that the file does not name: 15144 reactions and 1271 genes (part 40 of 68).
The model file names no subsystems; reactions are grouped by the subsystem or pathway that their identifiers have in BiGG, VMH, KEGG or MetaCyc, so a group may be only a fragment of its pathway.

reaction | equation | compartment | EC | gene rule | PMID
(reversible) (No2) | 0.00957854 prot_O95573 [extracellular] + pmet_HMR_0237_REV [cytosol] → AMP [cytosol] + heptadecanoyl-CoA [cytosol] + PPi [cytosol] | several | - | - | -
(reversible) (No3) | 0.00957854 prot_O14975 [extracellular] + pmet_HMR_0237_REV [cytosol] → AMP [cytosol] + heptadecanoyl-CoA [cytosol] + PPi [cytosol] | several | - | - | -
(reversible) (No4) | 0.00957854 prot_P33121 [extracellular] + pmet_HMR_0237_REV [cytosol] → AMP [cytosol] + heptadecanoyl-CoA [cytosol] + PPi [cytosol] | several | - | - | -
(reversible) (No6) | 0.00957854 prot_Q9ULC5 [extracellular] + pmet_HMR_0237_REV [cytosol] → AMP [cytosol] + heptadecanoyl-CoA [cytosol] + PPi [cytosol] | several | - | - | -
(reversible) (No1) | 0.000231481 prot_O60488 [extracellular] + pmet_HMR_0241_REV [cytosol] → (10Z)-heptadecenoic acid [cytosol] + ATP [cytosol] + CoA [cytosol] | several | - | - | -
(reversible) (No2) | 0.000231481 prot_O95573 [extracellular] + pmet_HMR_0241_REV [cytosol] → (10Z)-heptadecenoic acid [cytosol] + ATP [cytosol] + CoA [cytosol] | several | - | - | -
(reversible) (No3) | 0.000231481 prot_O14975 [extracellular] + pmet_HMR_0241_REV [cytosol] → (10Z)-heptadecenoic acid [cytosol] + ATP [cytosol] + CoA [cytosol] | several | - | - | -
(reversible) (No4) | 0.000231481 prot_P33121 [extracellular] + pmet_HMR_0241_REV [cytosol] → (10Z)-heptadecenoic acid [cytosol] + ATP [cytosol] + CoA [cytosol] | several | - | - | -
(reversible) (No6) | 0.000231481 prot_Q9ULC5 [extracellular] + pmet_HMR_0241_REV [cytosol] → (10Z)-heptadecenoic acid [cytosol] + ATP [cytosol] + CoA [cytosol] | several | - | - | -
(reversible) (No1) | 0.00957854 prot_O60488 [extracellular] + pmet_HMR_0245_REV [cytosol] → 9-heptadecenoyl-CoA [cytosol] + AMP [cytosol] + PPi [cytosol] | several | - | - | -
(reversible) (No2) | 0.00957854 prot_O95573 [extracellular] + pmet_HMR_0245_REV [cytosol] → 9-heptadecenoyl-CoA [cytosol] + AMP [cytosol] + PPi [cytosol] | several | - | - | -
(reversible) (No3) | 0.00957854 prot_O14975 [extracellular] + pmet_HMR_0245_REV [cytosol] → 9-heptadecenoyl-CoA [cytosol] + AMP [cytosol] + PPi [cytosol] | several | - | - | -
(reversible) (No4) | 0.00957854 prot_P33121 [extracellular] + pmet_HMR_0245_REV [cytosol] → 9-heptadecenoyl-CoA [cytosol] + AMP [cytosol] + PPi [cytosol] | several | - | - | -
(reversible) (No6) | 0.00957854 prot_Q9ULC5 [extracellular] + pmet_HMR_0245_REV [cytosol] → 9-heptadecenoyl-CoA [cytosol] + AMP [cytosol] + PPi [cytosol] | several | - | - | -
(reversible) (No1) | 0.00957854 prot_O60488 [extracellular] + pmet_HMR_0249_REV [cytosol] → AMP [cytosol] + PPi [cytosol] + stearoyl-CoA [cytosol] | several | - | - | -
(reversible) (No3) | 0.00957854 prot_O95573 [extracellular] + pmet_HMR_0249_REV [cytosol] → AMP [cytosol] + PPi [cytosol] + stearoyl-CoA [cytosol] | several | - | - | -
(reversible) (No4) | 0.00957854 prot_O14975 [extracellular] + pmet_HMR_0249_REV [cytosol] → AMP [cytosol] + PPi [cytosol] + stearoyl-CoA [cytosol] | several | - | - | -
(reversible) (No5) | 0.00957854 prot_P33121 [extracellular] + pmet_HMR_0249_REV [cytosol] → AMP [cytosol] + PPi [cytosol] + stearoyl-CoA [cytosol] | several | - | - | -
(reversible) (No7) | 0.00957854 prot_Q9ULC5 [extracellular] + pmet_HMR_0249_REV [cytosol] → AMP [cytosol] + PPi [cytosol] + stearoyl-CoA [cytosol] | several | - | - | -
(reversible) (No1) | 0.000231481 prot_O60488 [extracellular] + pmet_HMR_0255_REV [cytosol] → (13Z)-octadecenoic acid [cytosol] + ATP [cytosol] + CoA [cytosol] | several | - | - | -
(reversible) (No2) | 0.000231481 prot_O95573 [extracellular] + pmet_HMR_0255_REV [cytosol] → (13Z)-octadecenoic acid [cytosol] + ATP [cytosol] + CoA [cytosol] | several | - | - | -
(reversible) (No3) | 0.000231481 prot_O14975 [extracellular] + pmet_HMR_0255_REV [cytosol] → (13Z)-octadecenoic acid [cytosol] + ATP [cytosol] + CoA [cytosol] | several | - | - | -
(reversible) (No4) | 0.000231481 prot_P33121 [extracellular] + pmet_HMR_0255_REV [cytosol] → (13Z)-octadecenoic acid [cytosol] + ATP [cytosol] + CoA [cytosol] | several | - | - | -
(reversible) (No6) | 0.000231481 prot_Q9ULC5 [extracellular] + pmet_HMR_0255_REV [cytosol] → (13Z)-octadecenoic acid [cytosol] + ATP [cytosol] + CoA [cytosol] | several | - | - | -
(reversible) (No1) | 0.00957854 prot_O60488 [extracellular] + pmet_HMR_0259_REV [cytosol] → AMP [cytosol] + cis-vaccenoyl-CoA [cytosol] + PPi [cytosol] | several | - | - | -
(reversible) (No2) | 0.00957854 prot_O95573 [extracellular] + pmet_HMR_0259_REV [cytosol] → AMP [cytosol] + cis-vaccenoyl-CoA [cytosol] + PPi [cytosol] | several | - | - | -
(reversible) (No3) | 0.00957854 prot_O14975 [extracellular] + pmet_HMR_0259_REV [cytosol] → AMP [cytosol] + cis-vaccenoyl-CoA [cytosol] + PPi [cytosol] | several | - | - | -
(reversible) (No4) | 0.00957854 prot_P33121 [extracellular] + pmet_HMR_0259_REV [cytosol] → AMP [cytosol] + cis-vaccenoyl-CoA [cytosol] + PPi [cytosol] | several | - | - | -
(reversible) (No6) | 0.00957854 prot_Q9ULC5 [extracellular] + pmet_HMR_0259_REV [cytosol] → AMP [cytosol] + cis-vaccenoyl-CoA [cytosol] + PPi [cytosol] | several | - | - | -
(reversible) (No1) | 0.00957854 prot_O60488 [extracellular] + pmet_HMR_0267_REV [cytosol] → (9E)-octadecenoyl-CoA [cytosol] + AMP [cytosol] + PPi [cytosol] | several | - | - | -
(reversible) (No2) | 0.00957854 prot_O95573 [extracellular] + pmet_HMR_0267_REV [cytosol] → (9E)-octadecenoyl-CoA [cytosol] + AMP [cytosol] + PPi [cytosol] | several | - | - | -
(reversible) (No3) | 0.00957854 prot_O14975 [extracellular] + pmet_HMR_0267_REV [cytosol] → (9E)-octadecenoyl-CoA [cytosol] + AMP [cytosol] + PPi [cytosol] | several | - | - | -
(reversible) (No4) | 0.00957854 prot_P33121 [extracellular] + pmet_HMR_0267_REV [cytosol] → (9E)-octadecenoyl-CoA [cytosol] + AMP [cytosol] + PPi [cytosol] | several | - | - | -
(reversible) (No6) | 0.00957854 prot_Q9ULC5 [extracellular] + pmet_HMR_0267_REV [cytosol] → (9E)-octadecenoyl-CoA [cytosol] + AMP [cytosol] + PPi [cytosol] | several | - | - | -
(reversible) (No1) | 0.00957854 prot_O60488 [extracellular] + pmet_HMR_0271_REV [cytosol] → (13Z)-octadecenoyl-CoA [cytosol] + AMP [cytosol] + PPi [cytosol] | several | - | - | -
(reversible) (No2) | 0.00957854 prot_O95573 [extracellular] + pmet_HMR_0271_REV [cytosol] → (13Z)-octadecenoyl-CoA [cytosol] + AMP [cytosol] + PPi [cytosol] | several | - | - | -
(reversible) (No3) | 0.00957854 prot_O14975 [extracellular] + pmet_HMR_0271_REV [cytosol] → (13Z)-octadecenoyl-CoA [cytosol] + AMP [cytosol] + PPi [cytosol] | several | - | - | -
(reversible) (No4) | 0.00957854 prot_P33121 [extracellular] + pmet_HMR_0271_REV [cytosol] → (13Z)-octadecenoyl-CoA [cytosol] + AMP [cytosol] + PPi [cytosol] | several | - | - | -
(reversible) (No6) | 0.00957854 prot_Q9ULC5 [extracellular] + pmet_HMR_0271_REV [cytosol] → (13Z)-octadecenoyl-CoA [cytosol] + AMP [cytosol] + PPi [cytosol] | several | - | - | -
(reversible) (No1) | 0.000231481 prot_O60488 [extracellular] + pmet_HMR_0275_REV [cytosol] → (6Z,9Z)-octadecadienoic acid [cytosol] + ATP [cytosol] + CoA [cytosol] | several | - | - | -
(reversible) (No2) | 0.000231481 prot_O95573 [extracellular] + pmet_HMR_0275_REV [cytosol] → (6Z,9Z)-octadecadienoic acid [cytosol] + ATP [cytosol] + CoA [cytosol] | several | - | - | -
(reversible) (No3) | 0.000231481 prot_O14975 [extracellular] + pmet_HMR_0275_REV [cytosol] → (6Z,9Z)-octadecadienoic acid [cytosol] + ATP [cytosol] + CoA [cytosol] | several | - | - | -
(reversible) (No4) | 0.000231481 prot_P33121 [extracellular] + pmet_HMR_0275_REV [cytosol] → (6Z,9Z)-octadecadienoic acid [cytosol] + ATP [cytosol] + CoA [cytosol] | several | - | - | -
(reversible) (No6) | 0.000231481 prot_Q9ULC5 [extracellular] + pmet_HMR_0275_REV [cytosol] → (6Z,9Z)-octadecadienoic acid [cytosol] + ATP [cytosol] + CoA [cytosol] | several | - | - | -
(reversible) (No1) | 0.00957854 prot_O60488 [extracellular] + pmet_HMR_0279_REV [cytosol] → AMP [cytosol] + nonadecanoyl-CoA [cytosol] + PPi [cytosol] | several | - | - | -
(reversible) (No2) | 0.00957854 prot_O95573 [extracellular] + pmet_HMR_0279_REV [cytosol] → AMP [cytosol] + nonadecanoyl-CoA [cytosol] + PPi [cytosol] | several | - | - | -
(reversible) (No3) | 0.00957854 prot_O14975 [extracellular] + pmet_HMR_0279_REV [cytosol] → AMP [cytosol] + nonadecanoyl-CoA [cytosol] + PPi [cytosol] | several | - | - | -
(reversible) (No4) | 0.00957854 prot_P33121 [extracellular] + pmet_HMR_0279_REV [cytosol] → AMP [cytosol] + nonadecanoyl-CoA [cytosol] + PPi [cytosol] | several | - | - | -
(reversible) (No6) | 0.00957854 prot_Q9ULC5 [extracellular] + pmet_HMR_0279_REV [cytosol] → AMP [cytosol] + nonadecanoyl-CoA [cytosol] + PPi [cytosol] | several | - | - | -
(reversible) (No1) | 0.00957854 prot_O60488 [extracellular] + pmet_HMR_0283_REV [cytosol] → AMP [cytosol] + eicosanoyl-CoA [cytosol] + PPi [cytosol] | several | - | - | -
(reversible) (No2) | 0.00957854 prot_O95573 [extracellular] + pmet_HMR_0283_REV [cytosol] → AMP [cytosol] + eicosanoyl-CoA [cytosol] + PPi [cytosol] | several | - | - | -
(reversible) (No3) | 0.00957854 prot_O14975 [extracellular] + pmet_HMR_0283_REV [cytosol] → AMP [cytosol] + eicosanoyl-CoA [cytosol] + PPi [cytosol] | several | - | - | -
(reversible) (No4) | 0.00957854 prot_P33121 [extracellular] + pmet_HMR_0283_REV [cytosol] → AMP [cytosol] + eicosanoyl-CoA [cytosol] + PPi [cytosol] | several | - | - | -
(reversible) (No6) | 0.00957854 prot_Q9ULC5 [extracellular] + pmet_HMR_0283_REV [cytosol] → AMP [cytosol] + eicosanoyl-CoA [cytosol] + PPi [cytosol] | several | - | - | -
(reversible) (No1) | 0.000231481 prot_O60488 [extracellular] + pmet_HMR_0289_REV [cytosol] → (13Z)-eicosenoic acid [cytosol] + ATP [cytosol] + CoA [cytosol] | several | - | - | -
(reversible) (No2) | 0.000231481 prot_O95573 [extracellular] + pmet_HMR_0289_REV [cytosol] → (13Z)-eicosenoic acid [cytosol] + ATP [cytosol] + CoA [cytosol] | several | - | - | -
(reversible) (No3) | 0.000231481 prot_O14975 [extracellular] + pmet_HMR_0289_REV [cytosol] → (13Z)-eicosenoic acid [cytosol] + ATP [cytosol] + CoA [cytosol] | several | - | - | -
(reversible) (No4) | 0.000231481 prot_P33121 [extracellular] + pmet_HMR_0289_REV [cytosol] → (13Z)-eicosenoic acid [cytosol] + ATP [cytosol] + CoA [cytosol] | several | - | - | -
(reversible) (No6) | 0.000231481 prot_Q9ULC5 [extracellular] + pmet_HMR_0289_REV [cytosol] → (13Z)-eicosenoic acid [cytosol] + ATP [cytosol] + CoA [cytosol] | several | - | - | -
(reversible) (No1) | 0.00957854 prot_O60488 [extracellular] + pmet_HMR_0293_REV [cytosol] → (11Z)-eicosenoyl-CoA [cytosol] + AMP [cytosol] + PPi [cytosol] | several | - | - | -
(reversible) (No2) | 0.00957854 prot_O95573 [extracellular] + pmet_HMR_0293_REV [cytosol] → (11Z)-eicosenoyl-CoA [cytosol] + AMP [cytosol] + PPi [cytosol] | several | - | - | -
(reversible) (No3) | 0.00957854 prot_O14975 [extracellular] + pmet_HMR_0293_REV [cytosol] → (11Z)-eicosenoyl-CoA [cytosol] + AMP [cytosol] + PPi [cytosol] | several | - | - | -
(reversible) (No4) | 0.00957854 prot_P33121 [extracellular] + pmet_HMR_0293_REV [cytosol] → (11Z)-eicosenoyl-CoA [cytosol] + AMP [cytosol] + PPi [cytosol] | several | - | - | -
(reversible) (No6) | 0.00957854 prot_Q9ULC5 [extracellular] + pmet_HMR_0293_REV [cytosol] → (11Z)-eicosenoyl-CoA [cytosol] + AMP [cytosol] + PPi [cytosol] | several | - | - | -
(reversible) (No1) | 0.000231481 prot_O60488 [extracellular] + pmet_HMR_0297_REV [cytosol] → 9-eicosenoic acid [cytosol] + ATP [cytosol] + CoA [cytosol] | several | - | - | -
(reversible) (No2) | 0.000231481 prot_O95573 [extracellular] + pmet_HMR_0297_REV [cytosol] → 9-eicosenoic acid [cytosol] + ATP [cytosol] + CoA [cytosol] | several | - | - | -
(reversible) (No3) | 0.000231481 prot_O14975 [extracellular] + pmet_HMR_0297_REV [cytosol] → 9-eicosenoic acid [cytosol] + ATP [cytosol] + CoA [cytosol] | several | - | - | -
(reversible) (No4) | 0.000231481 prot_P33121 [extracellular] + pmet_HMR_0297_REV [cytosol] → 9-eicosenoic acid [cytosol] + ATP [cytosol] + CoA [cytosol] | several | - | - | -
(reversible) (No6) | 0.000231481 prot_Q9ULC5 [extracellular] + pmet_HMR_0297_REV [cytosol] → 9-eicosenoic acid [cytosol] + ATP [cytosol] + CoA [cytosol] | several | - | - | -
(reversible) (No1) | 0.00957854 prot_O60488 [extracellular] + pmet_HMR_0301_REV [cytosol] → (8Z,11Z)-eicosadienoyl-CoA [cytosol] + AMP [cytosol] + PPi [cytosol] | several | - | - | -
(reversible) (No2) | 0.00957854 prot_O95573 [extracellular] + pmet_HMR_0301_REV [cytosol] → (8Z,11Z)-eicosadienoyl-CoA [cytosol] + AMP [cytosol] + PPi [cytosol] | several | - | - | -
(reversible) (No3) | 0.00957854 prot_O14975 [extracellular] + pmet_HMR_0301_REV [cytosol] → (8Z,11Z)-eicosadienoyl-CoA [cytosol] + AMP [cytosol] + PPi [cytosol] | several | - | - | -
(reversible) (No4) | 0.00957854 prot_P33121 [extracellular] + pmet_HMR_0301_REV [cytosol] → (8Z,11Z)-eicosadienoyl-CoA [cytosol] + AMP [cytosol] + PPi [cytosol] | several | - | - | -
(reversible) (No6) | 0.00957854 prot_Q9ULC5 [extracellular] + pmet_HMR_0301_REV [cytosol] → (8Z,11Z)-eicosadienoyl-CoA [cytosol] + AMP [cytosol] + PPi [cytosol] | several | - | - | -
(reversible) (No1) | 0.00957854 prot_O60488 [extracellular] + pmet_HMR_0305_REV [cytosol] → (5Z,8Z,11Z)-eicosatrienoyl-CoA [cytosol] + AMP [cytosol] + PPi [cytosol] | several | - | - | -
(reversible) (No2) | 0.00957854 prot_O95573 [extracellular] + pmet_HMR_0305_REV [cytosol] → (5Z,8Z,11Z)-eicosatrienoyl-CoA [cytosol] + AMP [cytosol] + PPi [cytosol] | several | - | - | -
(reversible) (No3) | 0.00957854 prot_O14975 [extracellular] + pmet_HMR_0305_REV [cytosol] → (5Z,8Z,11Z)-eicosatrienoyl-CoA [cytosol] + AMP [cytosol] + PPi [cytosol] | several | - | - | -
(reversible) (No4) | 0.00957854 prot_P33121 [extracellular] + pmet_HMR_0305_REV [cytosol] → (5Z,8Z,11Z)-eicosatrienoyl-CoA [cytosol] + AMP [cytosol] + PPi [cytosol] | several | - | - | -
(reversible) (No6) | 0.00957854 prot_Q9ULC5 [extracellular] + pmet_HMR_0305_REV [cytosol] → (5Z,8Z,11Z)-eicosatrienoyl-CoA [cytosol] + AMP [cytosol] + PPi [cytosol] | several | - | - | -
(reversible) (No1) | 0.00957854 prot_O60488 [extracellular] + pmet_HMR_0309_REV [cytosol] → AMP [cytosol] + heneicosanoyl-CoA [cytosol] + PPi [cytosol] | several | - | - | -
(reversible) (No2) | 0.00957854 prot_O95573 [extracellular] + pmet_HMR_0309_REV [cytosol] → AMP [cytosol] + heneicosanoyl-CoA [cytosol] + PPi [cytosol] | several | - | - | -
(reversible) (No3) | 0.00957854 prot_O14975 [extracellular] + pmet_HMR_0309_REV [cytosol] → AMP [cytosol] + heneicosanoyl-CoA [cytosol] + PPi [cytosol] | several | - | - | -
(reversible) (No4) | 0.00957854 prot_P33121 [extracellular] + pmet_HMR_0309_REV [cytosol] → AMP [cytosol] + heneicosanoyl-CoA [cytosol] + PPi [cytosol] | several | - | - | -
(reversible) (No6) | 0.00957854 prot_Q9ULC5 [extracellular] + pmet_HMR_0309_REV [cytosol] → AMP [cytosol] + heneicosanoyl-CoA [cytosol] + PPi [cytosol] | several | - | - | -
(reversible) (No1) | 0.00957854 prot_O60488 [extracellular] + pmet_HMR_0313_REV [cytosol] → AMP [cytosol] + docosanoyl-CoA [cytosol] + PPi [cytosol] | several | - | - | -
(reversible) (No2) | 0.00957854 prot_O95573 [extracellular] + pmet_HMR_0313_REV [cytosol] → AMP [cytosol] + docosanoyl-CoA [cytosol] + PPi [cytosol] | several | - | - | -
(reversible) (No3) | 0.00957854 prot_O14975 [extracellular] + pmet_HMR_0313_REV [cytosol] → AMP [cytosol] + docosanoyl-CoA [cytosol] + PPi [cytosol] | several | - | - | -
(reversible) (No4) | 0.00957854 prot_P33121 [extracellular] + pmet_HMR_0313_REV [cytosol] → AMP [cytosol] + docosanoyl-CoA [cytosol] + PPi [cytosol] | several | - | - | -
(reversible) (No6) | 0.00957854 prot_Q9ULC5 [extracellular] + pmet_HMR_0313_REV [cytosol] → AMP [cytosol] + docosanoyl-CoA [cytosol] + PPi [cytosol] | several | - | - | -
(reversible) (No1) | 0.00957854 prot_O60488 [extracellular] + pmet_HMR_0319_REV [cytosol] → (13Z)-docosenoyl-CoA [cytosol] + AMP [cytosol] + PPi [cytosol] | several | - | - | -
(reversible) (No2) | 0.00957854 prot_O95573 [extracellular] + pmet_HMR_0319_REV [cytosol] → (13Z)-docosenoyl-CoA [cytosol] + AMP [cytosol] + PPi [cytosol] | several | - | - | -
(reversible) (No3) | 0.00957854 prot_O14975 [extracellular] + pmet_HMR_0319_REV [cytosol] → (13Z)-docosenoyl-CoA [cytosol] + AMP [cytosol] + PPi [cytosol] | several | - | - | -
(reversible) (No4) | 0.00957854 prot_P33121 [extracellular] + pmet_HMR_0319_REV [cytosol] → (13Z)-docosenoyl-CoA [cytosol] + AMP [cytosol] + PPi [cytosol] | several | - | - | -
(reversible) (No6) | 0.00957854 prot_Q9ULC5 [extracellular] + pmet_HMR_0319_REV [cytosol] → (13Z)-docosenoyl-CoA [cytosol] + AMP [cytosol] + PPi [cytosol] | several | - | - | -
(reversible) (No1) | 0.00957854 prot_O60488 [extracellular] + pmet_HMR_0323_REV [cytosol] → (11Z)-docosenoyl-CoA [cytosol] + AMP [cytosol] + PPi [cytosol] | several | - | - | -
(reversible) (No2) | 0.00957854 prot_O95573 [extracellular] + pmet_HMR_0323_REV [cytosol] → (11Z)-docosenoyl-CoA [cytosol] + AMP [cytosol] + PPi [cytosol] | several | - | - | -
(reversible) (No3) | 0.00957854 prot_O14975 [extracellular] + pmet_HMR_0323_REV [cytosol] → (11Z)-docosenoyl-CoA [cytosol] + AMP [cytosol] + PPi [cytosol] | several | - | - | -
(reversible) (No4) | 0.00957854 prot_P33121 [extracellular] + pmet_HMR_0323_REV [cytosol] → (11Z)-docosenoyl-CoA [cytosol] + AMP [cytosol] + PPi [cytosol] | several | - | - | -
(reversible) (No6) | 0.00957854 prot_Q9ULC5 [extracellular] + pmet_HMR_0323_REV [cytosol] → (11Z)-docosenoyl-CoA [cytosol] + AMP [cytosol] + PPi [cytosol] | several | - | - | -
(reversible) (No1) | 0.00957854 prot_O60488 [extracellular] + pmet_HMR_0327_REV [cytosol] → AMP [cytosol] + PPi [cytosol] + tricosanoyl-CoA [cytosol] | several | - | - | -
(reversible) (No2) | 0.00957854 prot_O95573 [extracellular] + pmet_HMR_0327_REV [cytosol] → AMP [cytosol] + PPi [cytosol] + tricosanoyl-CoA [cytosol] | several | - | - | -
(reversible) (No3) | 0.00957854 prot_O14975 [extracellular] + pmet_HMR_0327_REV [cytosol] → AMP [cytosol] + PPi [cytosol] + tricosanoyl-CoA [cytosol] | several | - | - | -
(reversible) (No4) | 0.00957854 prot_P33121 [extracellular] + pmet_HMR_0327_REV [cytosol] → AMP [cytosol] + PPi [cytosol] + tricosanoyl-CoA [cytosol] | several | - | - | -
(reversible) (No6) | 0.00957854 prot_Q9ULC5 [extracellular] + pmet_HMR_0327_REV [cytosol] → AMP [cytosol] + PPi [cytosol] + tricosanoyl-CoA [cytosol] | several | - | - | -
(reversible) (No1) | 0.00957854 prot_O60488 [extracellular] + pmet_HMR_0331_REV [cytosol] → AMP [cytosol] + PPi [cytosol] + tetracosanoyl-CoA [cytosol] | several | - | - | -
(reversible) (No2) | 0.00957854 prot_O95573 [extracellular] + pmet_HMR_0331_REV [cytosol] → AMP [cytosol] + PPi [cytosol] + tetracosanoyl-CoA [cytosol] | several | - | - | -
(reversible) (No3) | 0.00957854 prot_O14975 [extracellular] + pmet_HMR_0331_REV [cytosol] → AMP [cytosol] + PPi [cytosol] + tetracosanoyl-CoA [cytosol] | several | - | - | -
(reversible) (No4) | 0.00957854 prot_P33121 [extracellular] + pmet_HMR_0331_REV [cytosol] → AMP [cytosol] + PPi [cytosol] + tetracosanoyl-CoA [cytosol] | several | - | - | -
(reversible) (No6) | 0.00957854 prot_Q9ULC5 [extracellular] + pmet_HMR_0331_REV [cytosol] → AMP [cytosol] + PPi [cytosol] + tetracosanoyl-CoA [cytosol] | several | - | - | -
(reversible) (No1) | 0.00957854 prot_O60488 [extracellular] + pmet_HMR_0337_REV [cytosol] → (15Z)-tetracosenoyl-CoA [cytosol] + AMP [cytosol] + PPi [cytosol] | several | - | - | -
(reversible) (No2) | 0.00957854 prot_O95573 [extracellular] + pmet_HMR_0337_REV [cytosol] → (15Z)-tetracosenoyl-CoA [cytosol] + AMP [cytosol] + PPi [cytosol] | several | - | - | -
(reversible) (No3) | 0.00957854 prot_O14975 [extracellular] + pmet_HMR_0337_REV [cytosol] → (15Z)-tetracosenoyl-CoA [cytosol] + AMP [cytosol] + PPi [cytosol] | several | - | - | -
(reversible) (No4) | 0.00957854 prot_P33121 [extracellular] + pmet_HMR_0337_REV [cytosol] → (15Z)-tetracosenoyl-CoA [cytosol] + AMP [cytosol] + PPi [cytosol] | several | - | - | -
(reversible) (No6) | 0.00957854 prot_Q9ULC5 [extracellular] + pmet_HMR_0337_REV [cytosol] → (15Z)-tetracosenoyl-CoA [cytosol] + AMP [cytosol] + PPi [cytosol] | several | - | - | -
(reversible) (No1) | 0.00957854 prot_O60488 [extracellular] + pmet_HMR_0341_REV [cytosol] → AMP [cytosol] + hexacosanoyl-CoA [cytosol] + PPi [cytosol] | several | - | - | -
(reversible) (No2) | 0.00957854 prot_O95573 [extracellular] + pmet_HMR_0341_REV [cytosol] → AMP [cytosol] + hexacosanoyl-CoA [cytosol] + PPi [cytosol] | several | - | - | -
(reversible) (No3) | 0.00957854 prot_O14975 [extracellular] + pmet_HMR_0341_REV [cytosol] → AMP [cytosol] + hexacosanoyl-CoA [cytosol] + PPi [cytosol] | several | - | - | -
(reversible) (No4) | 0.00957854 prot_P33121 [extracellular] + pmet_HMR_0341_REV [cytosol] → AMP [cytosol] + hexacosanoyl-CoA [cytosol] + PPi [cytosol] | several | - | - | -
(reversible) (No6) | 0.00957854 prot_Q9ULC5 [extracellular] + pmet_HMR_0341_REV [cytosol] → AMP [cytosol] + hexacosanoyl-CoA [cytosol] + PPi [cytosol] | several | - | - | -
(reversible) (No1) | 0.00957854 prot_O60488 [extracellular] + pmet_HMR_0345_REV [cytosol] → AMP [cytosol] + hexacosenoyl-CoA [cytosol] + PPi [cytosol] | several | - | - | -
(reversible) (No2) | 0.00957854 prot_O95573 [extracellular] + pmet_HMR_0345_REV [cytosol] → AMP [cytosol] + hexacosenoyl-CoA [cytosol] + PPi [cytosol] | several | - | - | -
(reversible) (No3) | 0.00957854 prot_O14975 [extracellular] + pmet_HMR_0345_REV [cytosol] → AMP [cytosol] + hexacosenoyl-CoA [cytosol] + PPi [cytosol] | several | - | - | -
(reversible) (No4) | 0.00957854 prot_P33121 [extracellular] + pmet_HMR_0345_REV [cytosol] → AMP [cytosol] + hexacosenoyl-CoA [cytosol] + PPi [cytosol] | several | - | - | -
(reversible) (No6) | 0.00957854 prot_Q9ULC5 [extracellular] + pmet_HMR_0345_REV [cytosol] → AMP [cytosol] + hexacosenoyl-CoA [cytosol] + PPi [cytosol] | several | - | - | -
(reversible) (No1) | 0.00957854 prot_O60488 [extracellular] + pmet_HMR_0349_REV [cytosol] → AMP [cytosol] + linolenoyl-CoA [cytosol] + PPi [cytosol] | several | - | - | -
(reversible) (No2) | 0.00957854 prot_O95573 [extracellular] + pmet_HMR_0349_REV [cytosol] → AMP [cytosol] + linolenoyl-CoA [cytosol] + PPi [cytosol] | several | - | - | -
(reversible) (No3) | 0.00957854 prot_O14975 [extracellular] + pmet_HMR_0349_REV [cytosol] → AMP [cytosol] + linolenoyl-CoA [cytosol] + PPi [cytosol] | several | - | - | -
(reversible) (No4) | 0.00957854 prot_P33121 [extracellular] + pmet_HMR_0349_REV [cytosol] → AMP [cytosol] + linolenoyl-CoA [cytosol] + PPi [cytosol] | several | - | - | -
(reversible) (No6) | 0.00957854 prot_Q9ULC5 [extracellular] + pmet_HMR_0349_REV [cytosol] → AMP [cytosol] + linolenoyl-CoA [cytosol] + PPi [cytosol] | several | - | - | -
(reversible) (No1) | 0.00957854 prot_O60488 [extracellular] + pmet_HMR_0353_REV [cytosol] → (6Z,9Z,12Z,15Z)-octadecatetraenoyl-CoA [cytosol] + AMP [cytosol] + PPi [cytosol] | several | - | - | -
(reversible) (No2) | 0.00957854 prot_O95573 [extracellular] + pmet_HMR_0353_REV [cytosol] → (6Z,9Z,12Z,15Z)-octadecatetraenoyl-CoA [cytosol] + AMP [cytosol] + PPi [cytosol] | several | - | - | -
(reversible) (No3) | 0.00957854 prot_O14975 [extracellular] + pmet_HMR_0353_REV [cytosol] → (6Z,9Z,12Z,15Z)-octadecatetraenoyl-CoA [cytosol] + AMP [cytosol] + PPi [cytosol] | several | - | - | -
(reversible) (No4) | 0.00957854 prot_P33121 [extracellular] + pmet_HMR_0353_REV [cytosol] → (6Z,9Z,12Z,15Z)-octadecatetraenoyl-CoA [cytosol] + AMP [cytosol] + PPi [cytosol] | several | - | - | -
(reversible) (No6) | 0.00957854 prot_Q9ULC5 [extracellular] + pmet_HMR_0353_REV [cytosol] → (6Z,9Z,12Z,15Z)-octadecatetraenoyl-CoA [cytosol] + AMP [cytosol] + PPi [cytosol] | several | - | - | -
(reversible) (No1) | 0.00957854 prot_O60488 [extracellular] + pmet_HMR_0357_REV [cytosol] → (8Z,11Z,14Z,17Z)-eicosatetraenoyl-CoA [cytosol] + AMP [cytosol] + PPi [cytosol] | several | - | - | -
(reversible) (No2) | 0.00957854 prot_O95573 [extracellular] + pmet_HMR_0357_REV [cytosol] → (8Z,11Z,14Z,17Z)-eicosatetraenoyl-CoA [cytosol] + AMP [cytosol] + PPi [cytosol] | several | - | - | -
(reversible) (No3) | 0.00957854 prot_O14975 [extracellular] + pmet_HMR_0357_REV [cytosol] → (8Z,11Z,14Z,17Z)-eicosatetraenoyl-CoA [cytosol] + AMP [cytosol] + PPi [cytosol] | several | - | - | -
(reversible) (No4) | 0.00957854 prot_P33121 [extracellular] + pmet_HMR_0357_REV [cytosol] → (8Z,11Z,14Z,17Z)-eicosatetraenoyl-CoA [cytosol] + AMP [cytosol] + PPi [cytosol] | several | - | - | -
(reversible) (No6) | 0.00957854 prot_Q9ULC5 [extracellular] + pmet_HMR_0357_REV [cytosol] → (8Z,11Z,14Z,17Z)-eicosatetraenoyl-CoA [cytosol] + AMP [cytosol] + PPi [cytosol] | several | - | - | -
(reversible) (No1) | 0.00957854 prot_O60488 [extracellular] + pmet_HMR_0361_REV [cytosol] → (5Z,8Z,11Z,14Z,17Z)-eicosapentaenoyl-CoA [cytosol] + AMP [cytosol] + PPi [cytosol] | several | - | - | -
(reversible) (No2) | 0.00957854 prot_O95573 [extracellular] + pmet_HMR_0361_REV [cytosol] → (5Z,8Z,11Z,14Z,17Z)-eicosapentaenoyl-CoA [cytosol] + AMP [cytosol] + PPi [cytosol] | several | - | - | -
(reversible) (No3) | 0.00957854 prot_O14975 [extracellular] + pmet_HMR_0361_REV [cytosol] → (5Z,8Z,11Z,14Z,17Z)-eicosapentaenoyl-CoA [cytosol] + AMP [cytosol] + PPi [cytosol] | several | - | - | -
(reversible) (No4) | 0.00957854 prot_P33121 [extracellular] + pmet_HMR_0361_REV [cytosol] → (5Z,8Z,11Z,14Z,17Z)-eicosapentaenoyl-CoA [cytosol] + AMP [cytosol] + PPi [cytosol] | several | - | - | -
(reversible) (No6) | 0.00957854 prot_Q9ULC5 [extracellular] + pmet_HMR_0361_REV [cytosol] → (5Z,8Z,11Z,14Z,17Z)-eicosapentaenoyl-CoA [cytosol] + AMP [cytosol] + PPi [cytosol] | several | - | - | -
(reversible) (No1) | 0.00957854 prot_O60488 [extracellular] + pmet_HMR_0365_REV [cytosol] → (7Z,10Z,13Z,16Z,19Z)-docosapentaenoyl-CoA [cytosol] + AMP [cytosol] + PPi [cytosol] | several | - | - | -
(reversible) (No2) | 0.00957854 prot_O95573 [extracellular] + pmet_HMR_0365_REV [cytosol] → (7Z,10Z,13Z,16Z,19Z)-docosapentaenoyl-CoA [cytosol] + AMP [cytosol] + PPi [cytosol] | several | - | - | -
(reversible) (No3) | 0.00957854 prot_O14975 [extracellular] + pmet_HMR_0365_REV [cytosol] → (7Z,10Z,13Z,16Z,19Z)-docosapentaenoyl-CoA [cytosol] + AMP [cytosol] + PPi [cytosol] | several | - | - | -
(reversible) (No4) | 0.00957854 prot_P33121 [extracellular] + pmet_HMR_0365_REV [cytosol] → (7Z,10Z,13Z,16Z,19Z)-docosapentaenoyl-CoA [cytosol] + AMP [cytosol] + PPi [cytosol] | several | - | - | -
(reversible) (No6) | 0.00957854 prot_Q9ULC5 [extracellular] + pmet_HMR_0365_REV [cytosol] → (7Z,10Z,13Z,16Z,19Z)-docosapentaenoyl-CoA [cytosol] + AMP [cytosol] + PPi [cytosol] | several | - | - | -
(reversible) (No1) | 0.000231481 prot_O60488 [extracellular] + pmet_HMR_0369_REV [cytosol] → (9Z,12Z,15Z,18Z,21Z)-TPA [cytosol] + ATP [cytosol] + CoA [cytosol] | several | - | - | -
(reversible) (No2) | 0.000231481 prot_O95573 [extracellular] + pmet_HMR_0369_REV [cytosol] → (9Z,12Z,15Z,18Z,21Z)-TPA [cytosol] + ATP [cytosol] + CoA [cytosol] | several | - | - | -
(reversible) (No3) | 0.000231481 prot_O14975 [extracellular] + pmet_HMR_0369_REV [cytosol] → (9Z,12Z,15Z,18Z,21Z)-TPA [cytosol] + ATP [cytosol] + CoA [cytosol] | several | - | - | -
(reversible) (No4) | 0.000231481 prot_P33121 [extracellular] + pmet_HMR_0369_REV [cytosol] → (9Z,12Z,15Z,18Z,21Z)-TPA [cytosol] + ATP [cytosol] + CoA [cytosol] | several | - | - | -
(reversible) (No6) | 0.000231481 prot_Q9ULC5 [extracellular] + pmet_HMR_0369_REV [cytosol] → (9Z,12Z,15Z,18Z,21Z)-TPA [cytosol] + ATP [cytosol] + CoA [cytosol] | several | - | - | -
(reversible) (No1) | 0.000231481 prot_O60488 [extracellular] + pmet_HMR_0373_REV [cytosol] → (6Z,9Z,12Z,15Z,18Z,21Z)-THA [cytosol] + ATP [cytosol] + CoA [cytosol] | several | - | - | -
(reversible) (No2) | 0.000231481 prot_O95573 [extracellular] + pmet_HMR_0373_REV [cytosol] → (6Z,9Z,12Z,15Z,18Z,21Z)-THA [cytosol] + ATP [cytosol] + CoA [cytosol] | several | - | - | -
(reversible) (No3) | 0.000231481 prot_O14975 [extracellular] + pmet_HMR_0373_REV [cytosol] → (6Z,9Z,12Z,15Z,18Z,21Z)-THA [cytosol] + ATP [cytosol] + CoA [cytosol] | several | - | - | -
(reversible) (No4) | 0.000231481 prot_P33121 [extracellular] + pmet_HMR_0373_REV [cytosol] → (6Z,9Z,12Z,15Z,18Z,21Z)-THA [cytosol] + ATP [cytosol] + CoA [cytosol] | several | - | - | -
(reversible) (No6) | 0.000231481 prot_Q9ULC5 [extracellular] + pmet_HMR_0373_REV [cytosol] → (6Z,9Z,12Z,15Z,18Z,21Z)-THA [cytosol] + ATP [cytosol] + CoA [cytosol] | several | - | - | -
(reversible) (No1) | 0.00957854 prot_O60488 [extracellular] + pmet_HMR_0377_REV [cytosol] → (4Z,7Z,10Z,13Z,16Z,19Z)-docosahexaenoyl-CoA [cytosol] + AMP [cytosol] + PPi [cytosol] | several | - | - | -
(reversible) (No2) | 0.00957854 prot_O95573 [extracellular] + pmet_HMR_0377_REV [cytosol] → (4Z,7Z,10Z,13Z,16Z,19Z)-docosahexaenoyl-CoA [cytosol] + AMP [cytosol] + PPi [cytosol] | several | - | - | -
(reversible) (No3) | 0.00957854 prot_O14975 [extracellular] + pmet_HMR_0377_REV [cytosol] → (4Z,7Z,10Z,13Z,16Z,19Z)-docosahexaenoyl-CoA [cytosol] + AMP [cytosol] + PPi [cytosol] | several | - | - | -
(reversible) (No4) | 0.00957854 prot_P33121 [extracellular] + pmet_HMR_0377_REV [cytosol] → (4Z,7Z,10Z,13Z,16Z,19Z)-docosahexaenoyl-CoA [cytosol] + AMP [cytosol] + PPi [cytosol] | several | - | - | -
(reversible) (No6) | 0.00957854 prot_Q9ULC5 [extracellular] + pmet_HMR_0377_REV [cytosol] → (4Z,7Z,10Z,13Z,16Z,19Z)-docosahexaenoyl-CoA [cytosol] + AMP [cytosol] + PPi [cytosol] | several | - | - | -
(reversible) (No1) | 0.000231481 prot_O60488 [extracellular] + pmet_HMR_0381_REV [cytosol] → (11Z,14Z,17Z)-eicosatrienoic acid [cytosol] + ATP [cytosol] + CoA [cytosol] | several | - | - | -
(reversible) (No2) | 0.000231481 prot_O95573 [extracellular] + pmet_HMR_0381_REV [cytosol] → (11Z,14Z,17Z)-eicosatrienoic acid [cytosol] + ATP [cytosol] + CoA [cytosol] | several | - | - | -
(reversible) (No3) | 0.000231481 prot_O14975 [extracellular] + pmet_HMR_0381_REV [cytosol] → (11Z,14Z,17Z)-eicosatrienoic acid [cytosol] + ATP [cytosol] + CoA [cytosol] | several | - | - | -
(reversible) (No4) | 0.000231481 prot_P33121 [extracellular] + pmet_HMR_0381_REV [cytosol] → (11Z,14Z,17Z)-eicosatrienoic acid [cytosol] + ATP [cytosol] + CoA [cytosol] | several | - | - | -
(reversible) (No6) | 0.000231481 prot_Q9ULC5 [extracellular] + pmet_HMR_0381_REV [cytosol] → (11Z,14Z,17Z)-eicosatrienoic acid [cytosol] + ATP [cytosol] + CoA [cytosol] | several | - | - | -
(reversible) (No1) | 0.000231481 prot_O60488 [extracellular] + pmet_HMR_0385_REV [cytosol] → 13,16,19-docosatrienoic acid [cytosol] + ATP [cytosol] + CoA [cytosol] | several | - | - | -
(reversible) (No2) | 0.000231481 prot_O95573 [extracellular] + pmet_HMR_0385_REV [cytosol] → 13,16,19-docosatrienoic acid [cytosol] + ATP [cytosol] + CoA [cytosol] | several | - | - | -
(reversible) (No3) | 0.000231481 prot_O14975 [extracellular] + pmet_HMR_0385_REV [cytosol] → 13,16,19-docosatrienoic acid [cytosol] + ATP [cytosol] + CoA [cytosol] | several | - | - | -
(reversible) (No4) | 0.000231481 prot_P33121 [extracellular] + pmet_HMR_0385_REV [cytosol] → 13,16,19-docosatrienoic acid [cytosol] + ATP [cytosol] + CoA [cytosol] | several | - | - | -
(reversible) (No6) | 0.000231481 prot_Q9ULC5 [extracellular] + pmet_HMR_0385_REV [cytosol] → 13,16,19-docosatrienoic acid [cytosol] + ATP [cytosol] + CoA [cytosol] | several | - | - | -
(reversible) (No1) | 0.000231481 prot_O60488 [extracellular] + pmet_HMR_0389_REV [cytosol] → 10,13,16,19-docosatetraenoic acid [cytosol] + ATP [cytosol] + CoA [cytosol] | several | - | - | -
(reversible) (No2) | 0.000231481 prot_O95573 [extracellular] + pmet_HMR_0389_REV [cytosol] → 10,13,16,19-docosatetraenoic acid [cytosol] + ATP [cytosol] + CoA [cytosol] | several | - | - | -
(reversible) (No3) | 0.000231481 prot_O14975 [extracellular] + pmet_HMR_0389_REV [cytosol] → 10,13,16,19-docosatetraenoic acid [cytosol] + ATP [cytosol] + CoA [cytosol] | several | - | - | -
(reversible) (No4) | 0.000231481 prot_P33121 [extracellular] + pmet_HMR_0389_REV [cytosol] → 10,13,16,19-docosatetraenoic acid [cytosol] + ATP [cytosol] + CoA [cytosol] | several | - | - | -
(reversible) (No6) | 0.000231481 prot_Q9ULC5 [extracellular] + pmet_HMR_0389_REV [cytosol] → 10,13,16,19-docosatetraenoic acid [cytosol] + ATP [cytosol] + CoA [cytosol] | several | - | - | -
(reversible) (No1) | 0.000231481 prot_O60488 [extracellular] + pmet_HMR_0393_REV [cytosol] → 12,15,18,21-tetracosatetraenoic acid [cytosol] + ATP [cytosol] + CoA [cytosol] | several | - | - | -
(reversible) (No2) | 0.000231481 prot_O95573 [extracellular] + pmet_HMR_0393_REV [cytosol] → 12,15,18,21-tetracosatetraenoic acid [cytosol] + ATP [cytosol] + CoA [cytosol] | several | - | - | -
(reversible) (No3) | 0.000231481 prot_O14975 [extracellular] + pmet_HMR_0393_REV [cytosol] → 12,15,18,21-tetracosatetraenoic acid [cytosol] + ATP [cytosol] + CoA [cytosol] | several | - | - | -
(reversible) (No4) | 0.000231481 prot_P33121 [extracellular] + pmet_HMR_0393_REV [cytosol] → 12,15,18,21-tetracosatetraenoic acid [cytosol] + ATP [cytosol] + CoA [cytosol] | several | - | - | -
(reversible) (No6) | 0.000231481 prot_Q9ULC5 [extracellular] + pmet_HMR_0393_REV [cytosol] → 12,15,18,21-tetracosatetraenoic acid [cytosol] + ATP [cytosol] + CoA [cytosol] | several | - | - | -
(reversible) (No1) | 0.00957854 prot_O60488 [extracellular] + pmet_HMR_0397_REV [cytosol] → AMP [cytosol] + linoleoyl-CoA [cytosol] + PPi [cytosol] | several | - | - | -
(reversible) (No2) | 0.00957854 prot_O95573 [extracellular] + pmet_HMR_0397_REV [cytosol] → AMP [cytosol] + linoleoyl-CoA [cytosol] + PPi [cytosol] | several | - | - | -
(reversible) (No3) | 0.00957854 prot_O14975 [extracellular] + pmet_HMR_0397_REV [cytosol] → AMP [cytosol] + linoleoyl-CoA [cytosol] + PPi [cytosol] | several | - | - | -
(reversible) (No4) | 0.00957854 prot_P33121 [extracellular] + pmet_HMR_0397_REV [cytosol] → AMP [cytosol] + linoleoyl-CoA [cytosol] + PPi [cytosol] | several | - | - | -
(reversible) (No6) | 0.00957854 prot_Q9ULC5 [extracellular] + pmet_HMR_0397_REV [cytosol] → AMP [cytosol] + linoleoyl-CoA [cytosol] + PPi [cytosol] | several | - | - | -
(reversible) (No1) | 0.00957854 prot_O60488 [extracellular] + pmet_HMR_0401_REV [cytosol] → AMP [cytosol] + gamma-linolenoyl-CoA [cytosol] + PPi [cytosol] | several | - | - | -
(reversible) (No2) | 0.00957854 prot_O95573 [extracellular] + pmet_HMR_0401_REV [cytosol] → AMP [cytosol] + gamma-linolenoyl-CoA [cytosol] + PPi [cytosol] | several | - | - | -
(reversible) (No3) | 0.00957854 prot_O14975 [extracellular] + pmet_HMR_0401_REV [cytosol] → AMP [cytosol] + gamma-linolenoyl-CoA [cytosol] + PPi [cytosol] | several | - | - | -
(reversible) (No4) | 0.00957854 prot_P33121 [extracellular] + pmet_HMR_0401_REV [cytosol] → AMP [cytosol] + gamma-linolenoyl-CoA [cytosol] + PPi [cytosol] | several | - | - | -
(reversible) (No6) | 0.00957854 prot_Q9ULC5 [extracellular] + pmet_HMR_0401_REV [cytosol] → AMP [cytosol] + gamma-linolenoyl-CoA [cytosol] + PPi [cytosol] | several | - | - | -
(reversible) (No1) | 0.00957854 prot_O60488 [extracellular] + pmet_HMR_0405_REV [cytosol] → AMP [cytosol] + dihomo-gamma-linolenoyl-CoA [cytosol] + PPi [cytosol] | several | - | - | -
(reversible) (No2) | 0.00957854 prot_O95573 [extracellular] + pmet_HMR_0405_REV [cytosol] → AMP [cytosol] + dihomo-gamma-linolenoyl-CoA [cytosol] + PPi [cytosol] | several | - | - | -
(reversible) (No3) | 0.00957854 prot_O14975 [extracellular] + pmet_HMR_0405_REV [cytosol] → AMP [cytosol] + dihomo-gamma-linolenoyl-CoA [cytosol] + PPi [cytosol] | several | - | - | -
(reversible) (No4) | 0.00957854 prot_P33121 [extracellular] + pmet_HMR_0405_REV [cytosol] → AMP [cytosol] + dihomo-gamma-linolenoyl-CoA [cytosol] + PPi [cytosol] | several | - | - | -
(reversible) (No6) | 0.00957854 prot_Q9ULC5 [extracellular] + pmet_HMR_0405_REV [cytosol] → AMP [cytosol] + dihomo-gamma-linolenoyl-CoA [cytosol] + PPi [cytosol] | several | - | - | -
(reversible) (No1) | 0.00957854 prot_O60488 [extracellular] + pmet_HMR_0409_REV [cytosol] → AMP [cytosol] + arachidonyl-CoA [cytosol] + PPi [cytosol] | several | - | - | -
(reversible) (No2) | 0.00957854 prot_O95573 [extracellular] + pmet_HMR_0409_REV [cytosol] → AMP [cytosol] + arachidonyl-CoA [cytosol] + PPi [cytosol] | several | - | - | -
(reversible) (No3) | 0.00957854 prot_O14975 [extracellular] + pmet_HMR_0409_REV [cytosol] → AMP [cytosol] + arachidonyl-CoA [cytosol] + PPi [cytosol] | several | - | - | -
(reversible) (No4) | 0.00957854 prot_P33121 [extracellular] + pmet_HMR_0409_REV [cytosol] → AMP [cytosol] + arachidonyl-CoA [cytosol] + PPi [cytosol] | several | - | - | -
(reversible) (No6) | 0.00957854 prot_Q9ULC5 [extracellular] + pmet_HMR_0409_REV [cytosol] → AMP [cytosol] + arachidonyl-CoA [cytosol] + PPi [cytosol] | several | - | - | -
(reversible) (No1) | 0.00957854 prot_O60488 [extracellular] + pmet_HMR_0413_REV [cytosol] → (7Z,10Z,13Z,16Z)-docosatetraenoyl-CoA [cytosol] + AMP [cytosol] + PPi [cytosol] | several | - | - | -
(reversible) (No2) | 0.00957854 prot_O95573 [extracellular] + pmet_HMR_0413_REV [cytosol] → (7Z,10Z,13Z,16Z)-docosatetraenoyl-CoA [cytosol] + AMP [cytosol] + PPi [cytosol] | several | - | - | -
(reversible) (No3) | 0.00957854 prot_O14975 [extracellular] + pmet_HMR_0413_REV [cytosol] → (7Z,10Z,13Z,16Z)-docosatetraenoyl-CoA [cytosol] + AMP [cytosol] + PPi [cytosol] | several | - | - | -
(reversible) (No4) | 0.00957854 prot_P33121 [extracellular] + pmet_HMR_0413_REV [cytosol] → (7Z,10Z,13Z,16Z)-docosatetraenoyl-CoA [cytosol] + AMP [cytosol] + PPi [cytosol] | several | - | - | -
(reversible) (No6) | 0.00957854 prot_Q9ULC5 [extracellular] + pmet_HMR_0413_REV [cytosol] → (7Z,10Z,13Z,16Z)-docosatetraenoyl-CoA [cytosol] + AMP [cytosol] + PPi [cytosol] | several | - | - | -
(reversible) (No1) | 0.000231481 prot_O60488 [extracellular] + pmet_HMR_0417_REV [cytosol] → (9Z,12Z,15Z,18Z)-TTA [cytosol] + ATP [cytosol] + CoA [cytosol] | several | - | - | -

Subsystem: Transport